Isolated in Homo sapiens (part 7 of 7)
Subsystem of ecModel (SysBioChalmers/EnzymeConstrained_humanModels), a genome-scale metabolic model of Homo sapiens. It holds 1439 reactions and 979 genes.

reaction | equation | compartment | EC | gene rule | PMID
HMR_9577No306: (No306) | pmet_HMR_9577 [cytosol] + 1.7361 prot_P53671 [extracellular] -> ADP [cytosol] + phosphoprotein [cytosol] | several | - | LIMK2 | -
HMR_9577No307: (No307) | pmet_HMR_9577 [cytosol] + 2.8058e-05 prot_Q8IU85 [extracellular] -> ADP [cytosol] + phosphoprotein [cytosol] | several | - | CAMK1D | -
HMR_9577No308: (No308) | pmet_HMR_9577 [cytosol] + 1.7361 prot_P57078 [extracellular] -> ADP [cytosol] + phosphoprotein [cytosol] | several | - | RIPK4 | -
HMR_9577No309: (No309) | pmet_HMR_9577 [cytosol] + 1.7361 prot_Q9UHD2 [extracellular] -> ADP [cytosol] + phosphoprotein [cytosol] | several | - | TBK1 | -
HMR_9577No310: (No310) | pmet_HMR_9577 [cytosol] + 1.7361 prot_O96017 [extracellular] -> ADP [cytosol] + phosphoprotein [cytosol] | several | - | CHEK2 | -
HMR_9577No311: (No311) | pmet_HMR_9577 [cytosol] + 1.7361 prot_P51817 [extracellular] -> ADP [cytosol] + phosphoprotein [cytosol] | several | - | PRKX | -
HMR_9577No312: (No312) | pmet_HMR_9577 [cytosol] + 1.7361 prot_P51617 [extracellular] -> ADP [cytosol] + phosphoprotein [cytosol] | several | - | IRAK1 | -
HMR_9577No313: (No313) | pmet_HMR_9577 [cytosol] + 2.8058e-05 prot_Q15139 [extracellular] -> ADP [cytosol] + phosphoprotein [cytosol] | several | - | PRKD1 | -
HMR_9577No314: (No314) | 1.7361 prot_Q9UPE1 [extracellular] + pmet_HMR_9577 [cytosol] -> ADP [cytosol] + phosphoprotein [cytosol] | several | - | SRPK3 | -
HMR_9577No315: (No315) | pmet_HMR_9577 [cytosol] + 0.00099206 prot_Q15131 [extracellular] -> ADP [cytosol] + phosphoprotein [cytosol] | several | - | CDK10 | -
HMR_9577No316: (No316) | pmet_HMR_9577 [cytosol] + 0.00028345 prot_Q15759 [extracellular] -> ADP [cytosol] + phosphoprotein [cytosol] | several | - | MAPK11 | -
HMR_9577No317: (No317) | pmet_HMR_9577 [cytosol] + 0.0035613 prot_Q13976 [extracellular] -> ADP [cytosol] + phosphoprotein [cytosol] | several | - | PRKG1 | -
HMR_9577No318: (No318) | pmet_HMR_9577 [cytosol] + 1.7361 prot_P11274 [extracellular] -> ADP [cytosol] + phosphoprotein [cytosol] | several | - | BCR | -
HMR_9577No319: (No319) | pmet_HMR_9577 [cytosol] + 0.00028345 prot_P53778 [extracellular] -> ADP [cytosol] + phosphoprotein [cytosol] | several | - | MAPK12 | -
HMR_9577No320: (No320) | pmet_HMR_9577 [cytosol] + 2.1368e-06 prot_P31321 [extracellular] -> ADP [cytosol] + phosphoprotein [cytosol] | several | - | PRKAR1B | -
HMR_9577No321: (No321) | pmet_HMR_9577 [cytosol] + 1.7361 prot_Q52WX2 [extracellular] -> ADP [cytosol] + phosphoprotein [cytosol] | several | - | SBK1 | -
HMR_9577No322: (No322) | pmet_HMR_9577 [cytosol] + 1.7361 prot_Q5S007 [extracellular] -> ADP [cytosol] + phosphoprotein [cytosol] | several | - | LRRK2 | -
HMR_9577No323: (No323) | pmet_HMR_9577 [cytosol] + 1.7361 prot_Q9BXU1 [extracellular] -> ADP [cytosol] + phosphoprotein [cytosol] | several | - | STK31 | -
HMR_9577No324: (No324) | pmet_HMR_9577 [cytosol] + 1.7361 prot_Q99570 [extracellular] -> ADP [cytosol] + phosphoprotein [cytosol] | several | - | PIK3R4 | -
HMR_9577No325: (No325) | pmet_HMR_9577 [cytosol] + 1.7361 prot_Q9BYP7 [extracellular] -> ADP [cytosol] + phosphoprotein [cytosol] | several | - | WNK3 | -
HMR_9577No326: (No326) | pmet_HMR_9577 [cytosol] + 1.7361 prot_P53355 [extracellular] -> ADP [cytosol] + phosphoprotein [cytosol] | several | - | DAPK1 | -
HMR_9577No327: (No327) | pmet_HMR_9577 [cytosol] + 1.7361 prot_Q6P3R8 [extracellular] -> ADP [cytosol] + phosphoprotein [cytosol] | several | - | NEK5 | -
HMR_9577No328: (No328) | pmet_HMR_9577 [cytosol] + 0.0010684 prot_Q99683 [extracellular] -> ADP [cytosol] + phosphoprotein [cytosol] | several | - | MAP3K5 | -
HMR_9577No329: (No329) | pmet_HMR_9577 [cytosol] + 1.7361 prot_Q9NWZ3 [extracellular] -> ADP [cytosol] + phosphoprotein [cytosol] | several | - | IRAK4 | -
HMR_9577No330: (No330) | pmet_HMR_9577 [cytosol] + 1.7361 prot_Q86V86 [extracellular] -> ADP [cytosol] + phosphoprotein [cytosol] | several | - | PIM3 | -
HMR_9577No331: (No331) | pmet_HMR_9577 [cytosol] + 1.7361 prot_Q9UKI8 [extracellular] -> ADP [cytosol] + phosphoprotein [cytosol] | several | - | TLK1 | -
HMR_9577No332: (No332) | pmet_HMR_9577 [cytosol] + 1.7361 prot_Q9UEW8 [extracellular] -> ADP [cytosol] + phosphoprotein [cytosol] | several | - | STK39 | -
HMR_9577No333: (No333) | pmet_HMR_9577 [cytosol] + 1.7361 prot_Q9Y5S2 [extracellular] -> ADP [cytosol] + phosphoprotein [cytosol] | several | - | CDC42BPB | -
HMR_9577No334: (No334) | pmet_HMR_9577 [cytosol] + 0.0010684 prot_Q99759 [extracellular] -> ADP [cytosol] + phosphoprotein [cytosol] | several | - | MAP3K3 | -
HMR_9577No335: (No335) | pmet_HMR_9577 [cytosol] + 2.8058e-05 prot_Q13873 [extracellular] -> ADP [cytosol] + phosphoprotein [cytosol] | several | - | BMPR2 | -
HMR_9577No336: (No336) | pmet_HMR_9577 [cytosol] + 1.7361 prot_P49842 [extracellular] -> ADP [cytosol] + phosphoprotein [cytosol] | several | - | WHR1 | -
HMR_9577No337: (No337) | pmet_HMR_9577 [cytosol] + 2.1368e-06 prot_P67870 [extracellular] -> ADP [cytosol] + phosphoprotein [cytosol] | several | - | CSNK2B | -
HMR_9577No338: (No338) | pmet_HMR_9577 [cytosol] + 0.00099206 prot_Q5MAI5 [extracellular] -> ADP [cytosol] + phosphoprotein [cytosol] | several | - | CDKL4 | -
HMR_9577No339: (No339) | pmet_HMR_9577 [cytosol] + 1.7361 prot_Q96PF2 [extracellular] -> ADP [cytosol] + phosphoprotein [cytosol] | several | - | TSSK2 | -
HMR_9577No340: (No340) | pmet_HMR_9577 [cytosol] + 1.7361 prot_Q9Y2H1 [extracellular] -> ADP [cytosol] + phosphoprotein [cytosol] | several | - | STK38L | -
HMR_9577No341: (No341) | pmet_HMR_9577 [cytosol] + 1.7361 prot_Q9BXA7 [extracellular] -> ADP [cytosol] + phosphoprotein [cytosol] | several | - | TSSK1B | -
HMR_9577No342: (No342) | pmet_HMR_9577 [cytosol] + 1.7361 prot_P49674 [extracellular] -> ADP [cytosol] + phosphoprotein [cytosol] | several | - | CSNK1E | -
HMR_9577No343: (No343) | pmet_HMR_9577 [cytosol] + 5.0505e-06 prot_P0C1S8 [extracellular] -> ADP [cytosol] + phosphoprotein [cytosol] | several | - | WEE2 | -
HMR_9577No344: (No344) | pmet_HMR_9577 [cytosol] + 0.00099206 prot_P21127 [extracellular] -> ADP [cytosol] + phosphoprotein [cytosol] | several | - | CDK11B | -
HMR_9577No345: (No345) | pmet_HMR_9577 [cytosol] + 0.00099206 prot_Q00526 [extracellular] -> ADP [cytosol] + phosphoprotein [cytosol] | several | - | CDK3 | -
HMR_9577No346: (No346) | pmet_HMR_9577 [cytosol] + 1.7361 prot_P78527 [extracellular] -> ADP [cytosol] + phosphoprotein [cytosol] | several | - | PRKDC | -
HMR_9577No347: (No347) | pmet_HMR_9577 [cytosol] + 2.8058e-05 prot_Q14164 [extracellular] -> ADP [cytosol] + phosphoprotein [cytosol] | several | - | IKBKE | -
HMR_9578No51: (No51) | 1.0767e-06 prot_Q9BVJ7 [extracellular] + pmet_HMR_9578 [cytosol] -> [protein] [cytosol] + H+ [cytosol] + Pi [cytosol] | several | - | DUSP23 | -
HMR_9578No52: (No52) | pmet_HMR_9578 [cytosol] + 1.634e-06 prot_Q9NP77 [extracellular] -> [protein] [cytosol] + H+ [cytosol] + Pi [cytosol] | several | - | SSU72 | -
HMR_9578No53: (No53) | 1.0767e-06 prot_Q8WTR2 [extracellular] + pmet_HMR_9578 [cytosol] -> [protein] [cytosol] + H+ [cytosol] + Pi [cytosol] | several | - | DUSP19 | -
HMR_9578No54: (No54) | pmet_HMR_9578 [cytosol] + 1.634e-06 prot_Q8N3J5 [extracellular] -> [protein] [cytosol] + H+ [cytosol] + Pi [cytosol] | several | - | PPM1K | -
HMR_9578No55: (No55) | 1.0767e-06 prot_Q16829 [extracellular] + pmet_HMR_9578 [cytosol] -> [protein] [cytosol] + H+ [cytosol] + Pi [cytosol] | several | - | DUSP7 | -
HMR_9578No56: (No56) | pmet_HMR_9578 [cytosol] + 1.634e-06 prot_Q96MI6 [extracellular] -> [protein] [cytosol] + H+ [cytosol] + Pi [cytosol] | several | - | PPM1M | -
HMR_9578No57: (No57) | pmet_HMR_9578 [cytosol] + 1.634e-06 prot_Q8WVY7 [extracellular] -> [protein] [cytosol] + H+ [cytosol] + Pi [cytosol] | several | - | UBLCP1 | -
HMR_9578No58: (No58) | 1.0767e-06 prot_Q8NEJ0 [extracellular] + pmet_HMR_9578 [cytosol] -> [protein] [cytosol] + H+ [cytosol] + Pi [cytosol] | several | - | DUSP18 | -
HMR_9578No59: (No59) | pmet_HMR_9578 [cytosol] + 2.8607e-07 prot_Q9Y5P8 [extracellular] -> [protein] [cytosol] + H+ [cytosol] + Pi [cytosol] | several | - | ENSG00000167393 | -
HMR_9578No60: (No60) | pmet_HMR_9578 [cytosol] + 1.634e-06 prot_O15297 [extracellular] -> [protein] [cytosol] + H+ [cytosol] + Pi [cytosol] | several | - | PPM1D | -
HMR_9578No61: (No61) | pmet_HMR_9578 [cytosol] + 1.634e-06 prot_P62136 [extracellular] -> [protein] [cytosol] + H+ [cytosol] + Pi [cytosol] | several | - | PPP1CA | -
HMR_9578No62: (No62) | 1.0767e-06 prot_Q8TE77 [extracellular] + pmet_HMR_9578 [cytosol] -> [protein] [cytosol] + H+ [cytosol] + Pi [cytosol] | several | - | SSH3 | -
HMR_9578No63: (No63) | pmet_HMR_9578 [cytosol] + 1.634e-06 prot_Q8WY54 [extracellular] -> [protein] [cytosol] + H+ [cytosol] + Pi [cytosol] | several | - | PPM1E | -
HMR_9578No64: (No64) | pmet_HMR_9578 [cytosol] + 1.634e-06 prot_O14595 [extracellular] -> [protein] [cytosol] + H+ [cytosol] + Pi [cytosol] | several | - | CTDSP2 | -
HMR_9578No65: (No65) | pmet_HMR_9578 [cytosol] + 2.8607e-07 prot_P41236 [extracellular] -> [protein] [cytosol] + H+ [cytosol] + Pi [cytosol] | several | - | PPP1R2 | -
HMR_9578No66: (No66) | 1.0767e-06 prot_Q13202 [extracellular] + pmet_HMR_9578 [cytosol] -> [protein] [cytosol] + H+ [cytosol] + Pi [cytosol] | several | - | DUSP8 | -
HMR_9578No67: (No67) | pmet_HMR_9578 [cytosol] + 1.634e-06 prot_P36873 [extracellular] -> [protein] [cytosol] + H+ [cytosol] + Pi [cytosol] | several | - | PPP1CC | -
HMR_9578No68: (No68) | pmet_HMR_9578 [cytosol] + 2.8607e-07 prot_Q96LZ3 [extracellular] -> [protein] [cytosol] + H+ [cytosol] + Pi [cytosol] | several | - | PPP3R2 | -
HMR_9578No69: (No69) | 1.0767e-06 prot_Q4G0W2 [extracellular] + pmet_HMR_9578 [cytosol] -> [protein] [cytosol] + H+ [cytosol] + Pi [cytosol] | several | - | DUSP28 | -
HMR_9578No70: (No70) | 1.0767e-06 prot_Q68J44 [extracellular] + pmet_HMR_9578 [cytosol] -> [protein] [cytosol] + H+ [cytosol] + Pi [cytosol] | several | - | DUSP29 | -
HMR_9578No71: (No71) | 1.0767e-06 prot_Q9H596 [extracellular] + pmet_HMR_9578 [cytosol] -> [protein] [cytosol] + H+ [cytosol] + Pi [cytosol] | several | - | DUSP21 | -
HMR_9578No72: (No72) | 2.8607e-07 prot_Q5VZP5 [extracellular] + pmet_HMR_9578 [cytosol] -> [protein] [cytosol] + H+ [cytosol] + Pi [cytosol] | several | - | STYXL2 | -
HMR_9578No73: (No73) | pmet_HMR_9578 [cytosol] + 1.634e-06 prot_P62140 [extracellular] -> [protein] [cytosol] + H+ [cytosol] + Pi [cytosol] | several | - | PPP1CB | -
HMR_9578No74: (No74) | pmet_HMR_9578 [cytosol] + 1.634e-06 prot_Q96HS1 [extracellular] -> [protein] [cytosol] + H+ [cytosol] + Pi [cytosol] | several | - | PGAM5 | -
HMR_9579No51: (No51) | 1.7361 prot_Q96BR1 [extracellular] + pmet_HMR_9579 [cytosol] -> ADP [cytosol] + O-phosphoprotamine [cytosol] | several | - | SGK3 | -
HMR_9579No52: (No52) | 5.0505e-06 prot_O43353 [extracellular] + pmet_HMR_9579 [cytosol] -> ADP [cytosol] + O-phosphoprotamine [cytosol] | several | - | RIPK2 | -
HMR_9579No53: (No53) | 1.7361 prot_Q92918 [extracellular] + pmet_HMR_9579 [cytosol] -> ADP [cytosol] + O-phosphoprotamine [cytosol] | several | - | MAP4K1 | -
HMR_9579No54: (No54) | 1.7361 prot_Q09013 [extracellular] + pmet_HMR_9579 [cytosol] -> ADP [cytosol] + O-phosphoprotamine [cytosol] | several | - | DMPK | -
HMR_9579No55: (No55) | 2.1368e-06 prot_Q8IV63 [extracellular] + pmet_HMR_9579 [cytosol] -> ADP [cytosol] + O-phosphoprotamine [cytosol] | several | - | VRK3 | -
HMR_9579No56: (No56) | 1.7361 prot_Q9UQB9 [extracellular] + pmet_HMR_9579 [cytosol] -> ADP [cytosol] + O-phosphoprotamine [cytosol] | several | - | AURKC | -
HMR_9579No57: (No57) | 1.7361 prot_P31751 [extracellular] + pmet_HMR_9579 [cytosol] -> ADP [cytosol] + O-phosphoprotamine [cytosol] | several | - | AKT2 | -
HMR_9579No58: (No58) | 1.7361 prot_Q9Y2H9 [extracellular] + pmet_HMR_9579 [cytosol] -> ADP [cytosol] + O-phosphoprotamine [cytosol] | several | - | MAST1 | -
HMR_9579No59: (No59) | 1.7361 prot_P53667 [extracellular] + pmet_HMR_9579 [cytosol] -> ADP [cytosol] + O-phosphoprotamine [cytosol] | several | - | LIMK1 | -
HMR_9579No60: (No60) | 1.7361 prot_P23443 [extracellular] + pmet_HMR_9579 [cytosol] -> ADP [cytosol] + O-phosphoprotamine [cytosol] | several | - | RPS6KB1 | -
HMR_9579No61: (No61) | 2.1368e-06 prot_P10644 [extracellular] + pmet_HMR_9579 [cytosol] -> ADP [cytosol] + O-phosphoprotamine [cytosol] | several | - | PRKAR1A | -
HMR_9579No62: (No62) | 1.7361 prot_Q9H422 [extracellular] + pmet_HMR_9579 [cytosol] -> ADP [cytosol] + O-phosphoprotamine [cytosol] | several | - | HIPK3 | -
HMR_9579No63: (No63) | 1.7361 prot_Q15208 [extracellular] + pmet_HMR_9579 [cytosol] -> ADP [cytosol] + O-phosphoprotamine [cytosol] | several | - | STK38 | -
HMR_9579No64: (No64) | 1.7361 prot_Q13523 [extracellular] + pmet_HMR_9579 [cytosol] -> ADP [cytosol] + O-phosphoprotamine [cytosol] | several | - | PRP4K | -
HMR_9579No65: (No65) | 1.7361 prot_P48729 [extracellular] + pmet_HMR_9579 [cytosol] -> ADP [cytosol] + O-phosphoprotamine [cytosol] | several | - | CSNK1A1 | -
HMR_9579No66: (No66) | 2.1368e-06 prot_P13861 [extracellular] + pmet_HMR_9579 [cytosol] -> ADP [cytosol] + O-phosphoprotamine [cytosol] | several | - | PRKAR2A | -
HMR_9579No67: (No67) | 1.7361 prot_Q8NG66 [extracellular] + pmet_HMR_9579 [cytosol] -> ADP [cytosol] + O-phosphoprotamine [cytosol] | several | - | NEK11 | -
HMR_9579No68: (No68) | 1.7361 prot_Q16644 [extracellular] + pmet_HMR_9579 [cytosol] -> ADP [cytosol] + O-phosphoprotamine [cytosol] | several | - | MAPKAPK3 | -
HMR_9579No69: (No69) | 1.7361 prot_P51957 [extracellular] + pmet_HMR_9579 [cytosol] -> ADP [cytosol] + O-phosphoprotamine [cytosol] | several | - | NEK4 | -
HMR_9579No70: (No70) | 5.0505e-06 prot_O75716 [extracellular] + pmet_HMR_9579 [cytosol] -> ADP [cytosol] + O-phosphoprotamine [cytosol] | several | - | STK16 | -
HMR_9579No71: (No71) | 1.7361 prot_Q96RG2 [extracellular] + pmet_HMR_9579 [cytosol] -> ADP [cytosol] + O-phosphoprotamine [cytosol] | several | - | PASK | -
HMR_9579No72: (No72) | 1.7361 prot_Q2M2I8 [extracellular] + pmet_HMR_9579 [cytosol] -> ADP [cytosol] + O-phosphoprotamine [cytosol] | several | - | AAK1 | -
HMR_9579No73: (No73) | 1.7361 prot_Q9P0L2 [extracellular] + pmet_HMR_9579 [cytosol] -> ADP [cytosol] + O-phosphoprotamine [cytosol] | several | - | MARK1 | -
HMR_9579No74: (No74) | 1.7361 prot_Q9Y243 [extracellular] + pmet_HMR_9579 [cytosol] -> ADP [cytosol] + O-phosphoprotamine [cytosol] | several | - | AKT3 | -
HMR_9579No75: (No75) | 1.7361 prot_P51955 [extracellular] + pmet_HMR_9579 [cytosol] -> ADP [cytosol] + O-phosphoprotamine [cytosol] | several | - | NEK2 | -
HMR_9579No76: (No76) | 1.7361 prot_Q15418 [extracellular] + pmet_HMR_9579 [cytosol] -> ADP [cytosol] + O-phosphoprotamine [cytosol] | several | - | RPS6KA1 | -
HMR_9579No77: (No77) | 1.7361 prot_O00141 [extracellular] + pmet_HMR_9579 [cytosol] -> ADP [cytosol] + O-phosphoprotamine [cytosol] | several | - | SGK1 | -
HMR_9579No78: (No78) | 1.7361 prot_Q9HC98 [extracellular] + pmet_HMR_9579 [cytosol] -> ADP [cytosol] + O-phosphoprotamine [cytosol] | several | - | NEK6 | -
HMR_9579No79: (No79) | 1.7361 prot_Q8TD19 [extracellular] + pmet_HMR_9579 [cytosol] -> ADP [cytosol] + O-phosphoprotamine [cytosol] | several | - | NEK9 | -
HMR_9579No80: (No80) | 1.7361 prot_Q96GX5 [extracellular] + pmet_HMR_9579 [cytosol] -> ADP [cytosol] + O-phosphoprotamine [cytosol] | several | - | MASTL | -
HMR_9579No81: (No81) | 1.7361 prot_O14578 [extracellular] + pmet_HMR_9579 [cytosol] -> ADP [cytosol] + O-phosphoprotamine [cytosol] | several | - | CIT | -
HMR_9579No82: (No82) | 1.7361 prot_Q9BRS2 [extracellular] + pmet_HMR_9579 [cytosol] -> ADP [cytosol] + O-phosphoprotamine [cytosol] | several | - | RIOK1 | -
HMR_9579No83: (No83) | 2.1368e-06 prot_P35269 [extracellular] + pmet_HMR_9579 [cytosol] -> ADP [cytosol] + O-phosphoprotamine [cytosol] | several | - | GTF2F1 | -
HMR_9579No84: (No84) | 1.7361 prot_Q8TDR2 [extracellular] + pmet_HMR_9579 [cytosol] -> ADP [cytosol] + O-phosphoprotamine [cytosol] | several | - | STK35 | -
HMR_9579No85: (No85) | 1.7361 prot_Q96J92 [extracellular] + pmet_HMR_9579 [cytosol] -> ADP [cytosol] + O-phosphoprotamine [cytosol] | several | - | WNK4 | -
HMR_9579No86: (No86) | 1.7361 prot_Q99640 [extracellular] + pmet_HMR_9579 [cytosol] -> ADP [cytosol] + O-phosphoprotamine [cytosol] | several | - | PKMYT1 | -
HMR_9579No87: (No87) | 1.7361 prot_Q9P2K8 [extracellular] + pmet_HMR_9579 [cytosol] -> ADP [cytosol] + O-phosphoprotamine [cytosol] | several | - | EIF2AK4 | -
HMR_9579No88: (No88) | 1.7361 prot_Q9Y572 [extracellular] + pmet_HMR_9579 [cytosol] -> ADP [cytosol] + O-phosphoprotamine [cytosol] | several | - | RIPK3 | -
HMR_9579No89: (No89) | 2.1368e-06 prot_P14314 [extracellular] + pmet_HMR_9579 [cytosol] -> ADP [cytosol] + O-phosphoprotamine [cytosol] | several | - | PRKCSH | -
HMR_9579No90: (No90) | 1.7361 prot_Q9BYT3 [extracellular] + pmet_HMR_9579 [cytosol] -> ADP [cytosol] + O-phosphoprotamine [cytosol] | several | - | STK33 | -
HMR_9579No91: (No91) | 1.7361 prot_O96013 [extracellular] + pmet_HMR_9579 [cytosol] -> ADP [cytosol] + O-phosphoprotamine [cytosol] | several | - | PAK4 | -
HMR_9579No92: (No92) | 1.7361 prot_O95835 [extracellular] + pmet_HMR_9579 [cytosol] -> ADP [cytosol] + O-phosphoprotamine [cytosol] | several | - | LATS1 | -
HMR_9579No93: (No93) | 5.291e-05 prot_Q6XUX3 [extracellular] + pmet_HMR_9579 [cytosol] -> ADP [cytosol] + O-phosphoprotamine [cytosol] | several | - | DSTYK | -
HMR_9579No94: (No94) | 1.7361 prot_O15075 [extracellular] + pmet_HMR_9579 [cytosol] -> ADP [cytosol] + O-phosphoprotamine [cytosol] | several | - | DCLK1 | -
HMR_9579No95: (No95) | 1.7361 prot_P78368 [extracellular] + pmet_HMR_9579 [cytosol] -> ADP [cytosol] + O-phosphoprotamine [cytosol] | several | - | CSNK1G2 | -
HMR_9579No96: (No96) | 2.1368e-06 prot_O43187 [extracellular] + pmet_HMR_9579 [cytosol] -> ADP [cytosol] + O-phosphoprotamine [cytosol] | several | - | IRAK2 | -
HMR_9579No97: (No97) | 1.7361 prot_O75116 [extracellular] + pmet_HMR_9579 [cytosol] -> ADP [cytosol] + O-phosphoprotamine [cytosol] | several | - | ROCK2 | -
HMR_9579No98: (No98) | 1.7361 prot_Q76MJ5 [extracellular] + pmet_HMR_9579 [cytosol] -> ADP [cytosol] + O-phosphoprotamine [cytosol] | several | - | ERN2 | -
HMR_9579No99: (No99) | 1.7361 prot_Q9P289 [extracellular] + pmet_HMR_9579 [cytosol] -> ADP [cytosol] + O-phosphoprotamine [cytosol] | several | - | STK26 | -
HMR_9579No100: (No100) | 1.7361 prot_Q9H2K8 [extracellular] + pmet_HMR_9579 [cytosol] -> ADP [cytosol] + O-phosphoprotamine [cytosol] | several | - | TAOK3 | -
HMR_9579No101: (No101) | 1.7361 prot_P78362 [extracellular] + pmet_HMR_9579 [cytosol] -> ADP [cytosol] + O-phosphoprotamine [cytosol] | several | - | SRPK2 | -
HMR_9579No102: (No102) | 1.7361 prot_P51956 [extracellular] + pmet_HMR_9579 [cytosol] -> ADP [cytosol] + O-phosphoprotamine [cytosol] | several | - | NEK3 | -
HMR_9579No103: (No103) | 1.7361 prot_Q96S38 [extracellular] + pmet_HMR_9579 [cytosol] -> ADP [cytosol] + O-phosphoprotamine [cytosol] | several | - | RPS6KC1 | -
HMR_9579No104: (No104) | 1.7361 prot_P11309 [extracellular] + pmet_HMR_9579 [cytosol] -> ADP [cytosol] + O-phosphoprotamine [cytosol] | several | - | PIM1 | -
HMR_9579No105: (No105) | 1.7361 prot_Q13546 [extracellular] + pmet_HMR_9579 [cytosol] -> ADP [cytosol] + O-phosphoprotamine [cytosol] | several | - | RIPK1 | -
HMR_9579No106: (No106) | 1.7361 prot_Q96PY6 [extracellular] + pmet_HMR_9579 [cytosol] -> ADP [cytosol] + O-phosphoprotamine [cytosol] | several | - | NEK1 | -
HMR_9579No107: (No107) | 1.7361 prot_Q9NQU5 [extracellular] + pmet_HMR_9579 [cytosol] -> ADP [cytosol] + O-phosphoprotamine [cytosol] | several | - | ENSG00000137843 | -
HMR_9579No108: (No108) | 1.7361 prot_Q9NSY1 [extracellular] + pmet_HMR_9579 [cytosol] -> ADP [cytosol] + O-phosphoprotamine [cytosol] | several | - | BMP2K | -
HMR_9579No109: (No109) | 1.7361 prot_Q6SA08 [extracellular] + pmet_HMR_9579 [cytosol] -> ADP [cytosol] + O-phosphoprotamine [cytosol] | several | - | TSSK4 | -
HMR_9579No110: (No110) | 1.7361 prot_Q6PHR2 [extracellular] + pmet_HMR_9579 [cytosol] -> ADP [cytosol] + O-phosphoprotamine [cytosol] | several | - | ULK3 | -
HMR_9579No111: (No111) | 1.7361 prot_O15530 [extracellular] + pmet_HMR_9579 [cytosol] -> ADP [cytosol] + O-phosphoprotamine [cytosol] | several | - | PDPK1 | -
HMR_9579No112: (No112) | 1.7361 prot_Q8N4C8 [extracellular] + pmet_HMR_9579 [cytosol] -> ADP [cytosol] + O-phosphoprotamine [cytosol] | several | - | MINK1 | -
HMR_9579No113: (No113) | 1.7361 prot_P48730 [extracellular] + pmet_HMR_9579 [cytosol] -> ADP [cytosol] + O-phosphoprotamine [cytosol] | several | - | CSNK1D | -
HMR_9579No114: (No114) | 1.7361 prot_P57058 [extracellular] + pmet_HMR_9579 [cytosol] -> ADP [cytosol] + O-phosphoprotamine [cytosol] | several | - | HUNK | -
HMR_9579No115: (No115) | 1.7361 prot_P31749 [extracellular] + pmet_HMR_9579 [cytosol] -> ADP [cytosol] + O-phosphoprotamine [cytosol] | several | - | AKT1 | -
HMR_9579No116: (No116) | 0.0010684 prot_Q5TCX8 [extracellular] + pmet_HMR_9579 [cytosol] -> ADP [cytosol] + O-phosphoprotamine [cytosol] | several | - | MAP3K21 | -
HMR_9579No117: (No117) | 1.7361 prot_Q5VT25 [extracellular] + pmet_HMR_9579 [cytosol] -> ADP [cytosol] + O-phosphoprotamine [cytosol] | several | - | CDC42BPA | -
HMR_9579No118: (No118) | 1.7361 prot_Q86YV6 [extracellular] + pmet_HMR_9579 [cytosol] -> ADP [cytosol] + O-phosphoprotamine [cytosol] | several | - | MYLK4 | -
HMR_9579No119: (No119) | 1.7361 prot_Q86UE8 [extracellular] + pmet_HMR_9579 [cytosol] -> ADP [cytosol] + O-phosphoprotamine [cytosol] | several | - | TLK2 | -
HMR_9579No120: (No120) | 1.7361 prot_O14936 [extracellular] + pmet_HMR_9579 [cytosol] -> ADP [cytosol] + O-phosphoprotamine [cytosol] | several | - | CASK | -
HMR_9579No121: (No121) | 1.7361 prot_P21675 [extracellular] + pmet_HMR_9579 [cytosol] -> ADP [cytosol] + O-phosphoprotamine [cytosol] | several | - | TAF1 | -
HMR_9579No122: (No122) | 1.7361 prot_Q96QS6 [extracellular] + pmet_HMR_9579 [cytosol] -> ADP [cytosol] + O-phosphoprotamine [cytosol] | several | - | PSKH2 | -
HMR_9579No123: (No123) | 1.7361 prot_Q13153 [extracellular] + pmet_HMR_9579 [cytosol] -> ADP [cytosol] + O-phosphoprotamine [cytosol] | several | - | PAK1 | -
HMR_9579No124: (No124) | 1.7361 prot_Q13315 [extracellular] + pmet_HMR_9579 [cytosol] -> ADP [cytosol] + O-phosphoprotamine [cytosol] | several | - | ATM | -
HMR_9579No125: (No125) | 1.7361 prot_O14757 [extracellular] + pmet_HMR_9579 [cytosol] -> ADP [cytosol] + O-phosphoprotamine [cytosol] | several | - | CHEK1 | -
HMR_9579No126: (No126) | 1.7361 prot_Q9UL54 [extracellular] + pmet_HMR_9579 [cytosol] -> ADP [cytosol] + O-phosphoprotamine [cytosol] | several | - | TAOK2 | -
HMR_9579No127: (No127) | 1.7361 prot_Q9NRM7 [extracellular] + pmet_HMR_9579 [cytosol] -> ADP [cytosol] + O-phosphoprotamine [cytosol] | several | - | LATS2 | -
HMR_9579No128: (No128) | 1.7361 prot_Q9Y6M4 [extracellular] + pmet_HMR_9579 [cytosol] -> ADP [cytosol] + O-phosphoprotamine [cytosol] | several | - | CSNK1G3 | -
HMR_9579No129: (No129) | 1.7361 prot_Q8TDX7 [extracellular] + pmet_HMR_9579 [cytosol] -> ADP [cytosol] + O-phosphoprotamine [cytosol] | several | - | NEK7 | -
HMR_9579No130: (No130) | 1.7361 prot_Q8TAS1 [extracellular] + pmet_HMR_9579 [cytosol] -> ADP [cytosol] + O-phosphoprotamine [cytosol] | several | - | UHMK1 | -
HMR_9579No131: (No131) | 1.7361 prot_Q9NY57 [extracellular] + pmet_HMR_9579 [cytosol] -> ADP [cytosol] + O-phosphoprotamine [cytosol] | several | - | STK32B | -
HMR_9579No132: (No132) | 1.7361 prot_Q38SD2 [extracellular] + pmet_HMR_9579 [cytosol] -> ADP [cytosol] + O-phosphoprotamine [cytosol] | several | - | LRRK1 | -
HMR_9579No133: (No133) | 1.7361 prot_Q9UKE5 [extracellular] + pmet_HMR_9579 [cytosol] -> ADP [cytosol] + O-phosphoprotamine [cytosol] | several | - | TNIK | -
HMR_9579No134: (No134) | 1.7361 prot_Q8WZ42 [extracellular] + pmet_HMR_9579 [cytosol] -> ADP [cytosol] + O-phosphoprotamine [cytosol] | several | - | TTN | -
HMR_9579No135: (No135) | 1.7361 prot_O60566 [extracellular] + pmet_HMR_9579 [cytosol] -> ADP [cytosol] + O-phosphoprotamine [cytosol] | several | - | BUB1B | -
HMR_9579No136: (No136) | 1.7361 prot_Q96Q15 [extracellular] + pmet_HMR_9579 [cytosol] -> ADP [cytosol] + O-phosphoprotamine [cytosol] | several | - | SMG1 | -
HMR_9579No137: (No137) | 1.7361 prot_Q9BXM7 [extracellular] + pmet_HMR_9579 [cytosol] -> ADP [cytosol] + O-phosphoprotamine [cytosol] | several | - | PINK1 | -
HMR_9579No138: (No138) | 1.7361 prot_P11801 [extracellular] + pmet_HMR_9579 [cytosol] -> ADP [cytosol] + O-phosphoprotamine [cytosol] | several | - | PSKH1 | -
HMR_9579No139: (No139) | 1.7361 prot_O60229 [extracellular] + pmet_HMR_9579 [cytosol] -> ADP [cytosol] + O-phosphoprotamine [cytosol] | several | - | KALRN | -
HMR_9579No140: (No140) | 1.7361 prot_Q8TDC3 [extracellular] + pmet_HMR_9579 [cytosol] -> ADP [cytosol] + O-phosphoprotamine [cytosol] | several | - | BRSK1 | -
HMR_9579No141: (No141) | 1.7361 prot_Q7L7X3 [extracellular] + pmet_HMR_9579 [cytosol] -> ADP [cytosol] + O-phosphoprotamine [cytosol] | several | - | TAOK1 | -
HMR_9579No142: (No142) | 1.7361 prot_Q9Y2K2 [extracellular] + pmet_HMR_9579 [cytosol] -> ADP [cytosol] + O-phosphoprotamine [cytosol] | several | - | SIK3 | -
HMR_9579No143: (No143) | 1.7361 prot_Q86SG6 [extracellular] + pmet_HMR_9579 [cytosol] -> ADP [cytosol] + O-phosphoprotamine [cytosol] | several | - | NEK8 | -
HMR_9579No144: (No144) | 1.7361 prot_O75676 [extracellular] + pmet_HMR_9579 [cytosol] -> ADP [cytosol] + O-phosphoprotamine [cytosol] | several | - | RPS6KA4 | -
HMR_9579No145: (No145) | 1.7361 prot_Q96PN8 [extracellular] + pmet_HMR_9579 [cytosol] -> ADP [cytosol] + O-phosphoprotamine [cytosol] | several | - | TSSK3 | -
HMR_9579No146: (No146) | 1.7361 prot_P49137 [extracellular] + pmet_HMR_9579 [cytosol] -> ADP [cytosol] + O-phosphoprotamine [cytosol] | several | - | MAPKAPK2 | -
HMR_9579No147: (No147) | 1.7361 prot_Q86Z02 [extracellular] + pmet_HMR_9579 [cytosol] -> ADP [cytosol] + O-phosphoprotamine [cytosol] | several | - | HIPK1 | -
HMR_9579No148: (No148) | 1.7361 prot_Q9NRP7 [extracellular] + pmet_HMR_9579 [cytosol] -> ADP [cytosol] + O-phosphoprotamine [cytosol] | several | - | STK36 | -
HMR_9579No149: (No149) | 1.7361 prot_Q9H093 [extracellular] + pmet_HMR_9579 [cytosol] -> ADP [cytosol] + O-phosphoprotamine [cytosol] | several | - | NUAK2 | -
HMR_9579No150: (No150) | 1.7361 prot_Q9NRH2 [extracellular] + pmet_HMR_9579 [cytosol] -> ADP [cytosol] + O-phosphoprotamine [cytosol] | several | - | SNRK | -
HMR_9579No151: (No151) | 1.7361 prot_Q9UEE5 [extracellular] + pmet_HMR_9579 [cytosol] -> ADP [cytosol] + O-phosphoprotamine [cytosol] | several | - | STK17A | -
HMR_9579No152: (No152) | 1.7361 prot_Q9Y3S1 [extracellular] + pmet_HMR_9579 [cytosol] -> ADP [cytosol] + O-phosphoprotamine [cytosol] | several | - | WNK2 | -
HMR_9579No153: (No153) | 5.0505e-06 prot_Q14680 [extracellular] + pmet_HMR_9579 [cytosol] -> ADP [cytosol] + O-phosphoprotamine [cytosol] | several | - | MELK | -
HMR_9579No154: (No154) | 1.7361 prot_Q86UX6 [extracellular] + pmet_HMR_9579 [cytosol] -> ADP [cytosol] + O-phosphoprotamine [cytosol] | several | - | STK32C | -
HMR_9579No155: (No155) | 1.7361 prot_Q13418 [extracellular] + pmet_HMR_9579 [cytosol] -> ADP [cytosol] + O-phosphoprotamine [cytosol] | several | - | ILK | -
HMR_9579No156: (No156) | 5.0505e-06 prot_P30291 [extracellular] + pmet_HMR_9579 [cytosol] -> ADP [cytosol] + O-phosphoprotamine [cytosol] | several | - | WEE1 | -
HMR_9579No157: (No157) | 1.7361 prot_O43293 [extracellular] + pmet_HMR_9579 [cytosol] -> ADP [cytosol] + O-phosphoprotamine [cytosol] | several | - | DAPK3 | -
HMR_9579No158: (No158) | 1.7361 prot_Q96C45 [extracellular] + pmet_HMR_9579 [cytosol] -> ADP [cytosol] + O-phosphoprotamine [cytosol] | several | - | ULK4 | -
HMR_9579No159: (No159) | 1.7361 prot_Q12851 [extracellular] + pmet_HMR_9579 [cytosol] -> ADP [cytosol] + O-phosphoprotamine [cytosol] | several | - | MAP4K2 | -
HMR_9579No160: (No160) | 2.1368e-06 prot_Q8NB16 [extracellular] + pmet_HMR_9579 [cytosol] -> ADP [cytosol] + O-phosphoprotamine [cytosol] | several | - | MLKL | -
HMR_9579No161: (No161) | 1.7361 prot_Q9HCP0 [extracellular] + pmet_HMR_9579 [cytosol] -> ADP [cytosol] + O-phosphoprotamine [cytosol] | several | - | CSNK1G1 | -
HMR_9579No162: (No162) | 1.7361 prot_Q8WU08 [extracellular] + pmet_HMR_9579 [cytosol] -> ADP [cytosol] + O-phosphoprotamine [cytosol] | several | - | STK32A | -
HMR_9579No163: (No163) | 1.7361 prot_O43683 [extracellular] + pmet_HMR_9579 [cytosol] -> ADP [cytosol] + O-phosphoprotamine [cytosol] | several | - | BUB1 | -
HMR_9579No164: (No164) | 1.7361 prot_Q9H0K1 [extracellular] + pmet_HMR_9579 [cytosol] -> ADP [cytosol] + O-phosphoprotamine [cytosol] | several | - | SIK2 | -
HMR_9579No165: (No165) | 1.7361 prot_Q8N568 [extracellular] + pmet_HMR_9579 [cytosol] -> ADP [cytosol] + O-phosphoprotamine [cytosol] | several | - | DCLK2 | -
HMR_9579No166: (No166) | 1.7361 prot_Q6DT37 [extracellular] + pmet_HMR_9579 [cytosol] -> ADP [cytosol] + O-phosphoprotamine [cytosol] | several | - | CDC42BPG | -
HMR_9579No167: (No167) | 1.7361 prot_Q9NZJ5 [extracellular] + pmet_HMR_9579 [cytosol] -> ADP [cytosol] + O-phosphoprotamine [cytosol] | several | - | EIF2AK3 | -
HMR_9579No168: (No168) | 1.7361 prot_Q96S44 [extracellular] + pmet_HMR_9579 [cytosol] -> ADP [cytosol] + O-phosphoprotamine [cytosol] | several | - | TP53RK | -
HMR_9579No169: (No169) | 1.7361 prot_P00540 [extracellular] + pmet_HMR_9579 [cytosol] -> ADP [cytosol] + O-phosphoprotamine [cytosol] | several | - | MOS | -
HMR_9579No170: (No170) | 1.7361 prot_O95747 [extracellular] + pmet_HMR_9579 [cytosol] -> ADP [cytosol] + O-phosphoprotamine [cytosol] | several | - | OXSR1 | -
HMR_9579No171: (No171) | 1.7361 prot_Q8IWQ3 [extracellular] + pmet_HMR_9579 [cytosol] -> ADP [cytosol] + O-phosphoprotamine [cytosol] | several | - | BRSK2 | -
HMR_9579No172: (No172) | 1.7361 prot_Q13535 [extracellular] + pmet_HMR_9579 [cytosol] -> ADP [cytosol] + O-phosphoprotamine [cytosol] | several | - | ATR | -
HMR_9579No173: (No173) | 1.7361 prot_Q9UBS0 [extracellular] + pmet_HMR_9579 [cytosol] -> ADP [cytosol] + O-phosphoprotamine [cytosol] | several | - | RPS6KB2 | -
HMR_9579No174: (No174) | 1.7361 prot_O75385 [extracellular] + pmet_HMR_9579 [cytosol] -> ADP [cytosol] + O-phosphoprotamine [cytosol] | several | - | ULK1 | -
HMR_9579No175: (No175) | 1.7361 prot_P51812 [extracellular] + pmet_HMR_9579 [cytosol] -> ADP [cytosol] + O-phosphoprotamine [cytosol] | several | - | RPS6KA3 | -
HMR_9579No176: (No176) | 1.7361 prot_Q9BXA6 [extracellular] + pmet_HMR_9579 [cytosol] -> ADP [cytosol] + O-phosphoprotamine [cytosol] | several | - | TSSK6 | -
HMR_9579No177: (No177) | 1.7361 prot_O75460 [extracellular] + pmet_HMR_9579 [cytosol] -> ADP [cytosol] + O-phosphoprotamine [cytosol] | several | - | ERN1 | -
HMR_9579No178: (No178) | 1.7361 prot_O14976 [extracellular] + pmet_HMR_9579 [cytosol] -> ADP [cytosol] + O-phosphoprotamine [cytosol] | several | - | GAK | -
HMR_9579No179: (No179) | 1.7361 prot_Q96GD4 [extracellular] + pmet_HMR_9579 [cytosol] -> ADP [cytosol] + O-phosphoprotamine [cytosol] | several | - | AURKB | -
HMR_9579No180: (No180) | 1.7361 prot_Q8N752 [extracellular] + pmet_HMR_9579 [cytosol] -> ADP [cytosol] + O-phosphoprotamine [cytosol] | several | - | CSNK1A1L | -
HMR_9579No181: (No181) | 1.7361 prot_Q13177 [extracellular] + pmet_HMR_9579 [cytosol] -> ADP [cytosol] + O-phosphoprotamine [cytosol] | several | - | PAK2 | -
HMR_9579No182: (No182) | 1.7361 prot_Q6ZMQ8 [extracellular] + pmet_HMR_9579 [cytosol] -> ADP [cytosol] + O-phosphoprotamine [cytosol] | several | - | LMTK1 | -
HMR_9579No183: (No183) | 1.7361 prot_P53671 [extracellular] + pmet_HMR_9579 [cytosol] -> ADP [cytosol] + O-phosphoprotamine [cytosol] | several | - | LIMK2 | -
HMR_9579No184: (No184) | 1.7361 prot_P57078 [extracellular] + pmet_HMR_9579 [cytosol] -> ADP [cytosol] + O-phosphoprotamine [cytosol] | several | - | RIPK4 | -
HMR_9579No185: (No185) | 1.7361 prot_O96017 [extracellular] + pmet_HMR_9579 [cytosol] -> ADP [cytosol] + O-phosphoprotamine [cytosol] | several | - | CHEK2 | -
HMR_9579No186: (No186) | 1.7361 prot_P51617 [extracellular] + pmet_HMR_9579 [cytosol] -> ADP [cytosol] + O-phosphoprotamine [cytosol] | several | - | IRAK1 | -
HMR_9579No187: (No187) | 1.7361 prot_Q9UPE1 [extracellular] + pmet_HMR_9579 [cytosol] -> ADP [cytosol] + O-phosphoprotamine [cytosol] | several | - | SRPK3 | -
HMR_9579No188: (No188) | 1.7361 prot_P11274 [extracellular] + pmet_HMR_9579 [cytosol] -> ADP [cytosol] + O-phosphoprotamine [cytosol] | several | - | BCR | -
HMR_9579No189: (No189) | 2.1368e-06 prot_P31321 [extracellular] + pmet_HMR_9579 [cytosol] -> ADP [cytosol] + O-phosphoprotamine [cytosol] | several | - | PRKAR1B | -
HMR_9579No190: (No190) | 1.7361 prot_Q52WX2 [extracellular] + pmet_HMR_9579 [cytosol] -> ADP [cytosol] + O-phosphoprotamine [cytosol] | several | - | SBK1 | -
HMR_9579No191: (No191) | 1.7361 prot_Q5S007 [extracellular] + pmet_HMR_9579 [cytosol] -> ADP [cytosol] + O-phosphoprotamine [cytosol] | several | - | LRRK2 | -
HMR_9579No192: (No192) | 1.7361 prot_Q9BXU1 [extracellular] + pmet_HMR_9579 [cytosol] -> ADP [cytosol] + O-phosphoprotamine [cytosol] | several | - | STK31 | -
HMR_9579No193: (No193) | 1.7361 prot_Q99570 [extracellular] + pmet_HMR_9579 [cytosol] -> ADP [cytosol] + O-phosphoprotamine [cytosol] | several | - | PIK3R4 | -
HMR_9579No194: (No194) | 1.7361 prot_Q9BYP7 [extracellular] + pmet_HMR_9579 [cytosol] -> ADP [cytosol] + O-phosphoprotamine [cytosol] | several | - | WNK3 | -
HMR_9579No195: (No195) | 1.7361 prot_P53355 [extracellular] + pmet_HMR_9579 [cytosol] -> ADP [cytosol] + O-phosphoprotamine [cytosol] | several | - | DAPK1 | -
HMR_9579No196: (No196) | 1.7361 prot_Q6P3R8 [extracellular] + pmet_HMR_9579 [cytosol] -> ADP [cytosol] + O-phosphoprotamine [cytosol] | several | - | NEK5 | -
HMR_9579No197: (No197) | 1.7361 prot_Q9NWZ3 [extracellular] + pmet_HMR_9579 [cytosol] -> ADP [cytosol] + O-phosphoprotamine [cytosol] | several | - | IRAK4 | -
HMR_9579No198: (No198) | 1.7361 prot_Q86V86 [extracellular] + pmet_HMR_9579 [cytosol] -> ADP [cytosol] + O-phosphoprotamine [cytosol] | several | - | PIM3 | -
HMR_9579No199: (No199) | 1.7361 prot_Q9UKI8 [extracellular] + pmet_HMR_9579 [cytosol] -> ADP [cytosol] + O-phosphoprotamine [cytosol] | several | - | TLK1 | -
HMR_9579No200: (No200) | 1.7361 prot_Q9UEW8 [extracellular] + pmet_HMR_9579 [cytosol] -> ADP [cytosol] + O-phosphoprotamine [cytosol] | several | - | STK39 | -
HMR_9579No201: (No201) | 1.7361 prot_Q9Y5S2 [extracellular] + pmet_HMR_9579 [cytosol] -> ADP [cytosol] + O-phosphoprotamine [cytosol] | several | - | CDC42BPB | -
HMR_9579No202: (No202) | 1.7361 prot_P49842 [extracellular] + pmet_HMR_9579 [cytosol] -> ADP [cytosol] + O-phosphoprotamine [cytosol] | several | - | WHR1 | -
HMR_9579No203: (No203) | 1.7361 prot_Q96PF2 [extracellular] + pmet_HMR_9579 [cytosol] -> ADP [cytosol] + O-phosphoprotamine [cytosol] | several | - | TSSK2 | -
HMR_9579No204: (No204) | 1.7361 prot_Q9Y2H1 [extracellular] + pmet_HMR_9579 [cytosol] -> ADP [cytosol] + O-phosphoprotamine [cytosol] | several | - | STK38L | -
HMR_9579No205: (No205) | 1.7361 prot_Q9BXA7 [extracellular] + pmet_HMR_9579 [cytosol] -> ADP [cytosol] + O-phosphoprotamine [cytosol] | several | - | TSSK1B | -
HMR_9579No206: (No206) | 1.7361 prot_P49674 [extracellular] + pmet_HMR_9579 [cytosol] -> ADP [cytosol] + O-phosphoprotamine [cytosol] | several | - | CSNK1E | -
HMR_9579No207: (No207) | 5.0505e-06 prot_P0C1S8 [extracellular] + pmet_HMR_9579 [cytosol] -> ADP [cytosol] + O-phosphoprotamine [cytosol] | several | - | WEE2 | -
HMR_9579No208: (No208) | 1.7361 prot_P78527 [extracellular] + pmet_HMR_9579 [cytosol] -> ADP [cytosol] + O-phosphoprotamine [cytosol] | several | - | PRKDC | -